Cell Envelope Biosynthesis in an organism or community that the file does not name
Subsystem of Recon2.2_FBC_trimmed_final (PhysiCelldFBA/dfba_sbml_models), a genome-scale metabolic model of an organism or community that the file does not name. It holds 6 reactions and 12 genes.
The model file names no subsystems; reactions are grouped by the subsystem or pathway that their identifiers have in BiGG, VMH, KEGG or MetaCyc, so a group may be only a fragment of its pathway.

1. glutamine-fructose-6-phosphate transaminase, EC 2.6.1.16
   D-fructose 6-phosphate(2-) + L-glutamine => D-glucosamine 6-phosphate + L-glutamate(1-)  (cytoplasm)
   Genes: HGNC_4241 or HGNC_4242

2. mannose-1-phosphate guanylyltransferase (GDP), EC 2.7.7.22
   GDP(3-) + proton + D-mannose 1-phosphate => GDP-alpha-D-mannose(2-) + hydrogenphosphate  (cytoplasm)
   Genes: HGNC_22923 or HGNC_22932

3. GDP-D-mannose dehydratase, EC 4.2.1.47
   GDP-alpha-D-mannose(2-) => GDP-4-dehydro-6-deoxy-alpha-D-mannose(2-) + water  (cytoplasm)
   Genes: HGNC_4369

4. myo-inositol 1-phosphatase, EC 3.1.3.25
   water + 1D-myo-inositol 1-phosphate(2-) => myo-inositol + hydrogenphosphate  (cytoplasm)
   Genes: HGNC_6050 or HGNC_6051 or HGNC_7449 or HGNC_7450

5. UDP-N-acetylglucosamine diphosphorylase, EC 2.7.7.23
   2-acetamido-2-deoxy-D-glucopyranose 1-phosphate + proton + UTP(4-) => diphosphate(3-) + UDP-N-acetyl-alpha-D-glucosamine(2-)  (cytoplasm)
   Genes: HGNC_12457 or HGNC_28082

6. UDPglucose 6-dehydrogenase, EC 1.1.1.22
   water + 2 NAD(1-) + UDP-D-glucose(2-) => 3 proton + 2 NADH(2-) + UDP-alpha-D-glucuronate(3-)  (cytoplasm)
   Genes: HGNC_12525

Genes: HGNC_4241, HGNC_4242, HGNC_4369, HGNC_22923, HGNC_22932, HGNC_6050, HGNC_6051, HGNC_7449, HGNC_7450, HGNC_12457, HGNC_28082, HGNC_12525